flavin biosynthesis I (bacteria and plants) in an organism or community that the file does not name
Subsystem of filtered-Reactions.tbl (DriesClose/Validation-PaRMMoSaHN), a genome-scale metabolic model of an organism or community that the file does not name. It holds 9 reactions and 5 genes.

1. GTP 7,8-8,9-dihydrolase (diphosphate-forming) (rxn00300_c0), EC 3.5.4.25
   3 H2O + GTP → 3 H+ + PPi + Formate + 2,5-Diamino-6-(5'-phosphoribosylamino)-4-pyrimidineone  (cytosol)
   Genes: KMAKEL_15900

2. 2,5-Diamino-6-hydroxy-4-(5-phosphoribosylamino)-pyrimidine 2-aminohydrolase (rxn02475_c0), EC 3.5.4.26
   H+ + H2O + 2,5-Diamino-6-(5'-phosphoribosylamino)-4-pyrimidineone → NH3 + 5-Amino-6--5-phosphoribosylaminouracil  (cytosol)
   Genes: KMAKEL_15890

3. 5-amino-6-(5-phosphoribitylamino)uracil:NADP+ 1'-oxidoreductase (rxn02474_c0), EC 1.1.1.193
   NADP + 5-Amino-6--5-phosphoribitylaminouracil ⇌ H+ + NADPH + 5-Amino-6--5-phosphoribosylaminouracil  (cytosol)
   Genes: KMAKEL_15890

4. D-ribulose 5-phosphate formate-lyase (L-3,4-dihydroxybutan-2-one 4-phosphate-forming) (rxn05040_c0), EC 4.1.99.12
   D-Ribulose5-phosphate → H+ + Formate + 3-4-dihydroxy-2-butanone4-phosphate  (cytosol)
   Genes: KMAKEL_15900

5. 5-amino-6-(D-ribitylamino)uracil butanedionetransferase (rxn03080_c0), EC 2.5.1.78
   4--1-D-Ribitylamino-5-aminouracil + 3-4-dihydroxy-2-butanone4-phosphate ⇌ H+ + 2 H2O + 6-7-Dimethyl-8--1-D-ribityllumazine + Phosphate  (cytosol)
   Genes: KMAKEL_15905

6. 6,7-Dimethyl-8-(1-D-ribityl)lumazine:6,7-dimethyl-8-(1-D-ribityl)lumazine 2,3-butanediyltransferase (rxn00048_c0), EC 2.5.1.9
   H+ + 2 6-7-Dimethyl-8--1-D-ribityllumazine → Riboflavin + 4--1-D-Ribitylamino-5-aminouracil  (cytosol)
   Genes: KMAKEL_15895

7. ATP:riboflavin 5'-phosphotransferase (rxn00392_c0), EC 2.7.1.26
   Riboflavin + ATP → H+ + ADP + FMN  (cytosol)
   Genes: KMAKEL_01545

8. ATP:FMN adenylyltransferase (rxn00122_c0), EC 2.7.7.2
   ATP + FMN ⇌ PPi + FAD  (cytosol)
   Genes: KMAKEL_01545

9. 2,5-diamino-6-ribitylamino-4(3H)-pyrimidinone 5'-phosphate deaminase (rxn10506_c0), EC 3.5.4.26
   H+ + H2O + 2,5-diamino-6-ribitylamino-4(3H)-pyrimidinone 5'-phosphate → NH3 + 5-Amino-6--5-phosphoribitylaminouracil  (cytosol)
   Genes: KMAKEL_15890

Genes: KMAKEL_15895, KMAKEL_01545, KMAKEL_15900, KMAKEL_15890, KMAKEL_15905